One subsystem of 1395589.3 (emmamglass/PATHGENN), a genome-scale metabolic model of Leptospira interrogans serovar Linhai str. 56609: 3 reactions and 2 genes.
The model file names no subsystems; reactions are grouped by the subsystem or pathway that their identifiers have in BiGG, VMH, KEGG or MetaCyc, so a group may be only a fragment of its pathway.
The model names genes by KEGG entries, such as lis:LIL_13378. These are probably homologs, not this organism's own genes.

1. rxn07689, EC 2.3.1.16
   (+)-7-Isojasmonic acid CoA + Acetyl-CoA <-> 3-Oxo-OPC4-CoA + CoA  (cytosol)
   Genes: lis:LIL_13378 or lis:LIL_11435

2. rxn07681, EC 2.3.1.16
   OPC6-CoA + Acetyl-CoA <-> 3-Oxo-OPC8-CoA + CoA  (cytosol)
   Genes: lis:LIL_13378 or lis:LIL_11435

3. rxn07685, EC 2.3.1.16
   OPC4-CoA + Acetyl-CoA <-> 3-Oxo-OPC6-CoA + CoA  (cytosol)
   Genes: lis:LIL_13378 or lis:LIL_11435

Subsystem: alpha-Linolenic acid metabolism